Valine, leucine and isoleucine degradation in Kitasatospora setae KM-6054
Subsystem of KBase model GCF_000269985.1, a genome-scale metabolic model of Kitasatospora setae KM-6054. It holds 25 reactions and 33 genes.
The model file names no subsystems; reactions are grouped by the subsystem or pathway that their identifiers have in BiGG, VMH, KEGG or MetaCyc, so a group may be only a fragment of its pathway.

1. (2S,3S)-3-hydroxy-2-methylbutanoyl-CoA:NAD+ oxidoreductase, EC 1.1.1.178, 1.1.1.35
   NAD + 2-methyl-3-hydroxy-butyryl-CoA <=> NADH + H+ + 2-Methylacetoacetyl-CoA  (cytosol)
   Genes: KSE_RS27960 and KSE_RS07380 and KSE_RS36345 and KSE_RS09275 and KSE_RS27245

2. acetyl-CoA:propanoyl-CoA 2-C-acetyltransferase, EC 2.3.1.16, 2.3.1.9
   Acetyl-CoA + Propionyl-CoA <=> CoA + 2-Methylacetoacetyl-CoA  (cytosol)
   Genes: KSE_RS09280 and KSE_RS24865 and KSE_RS03715 and KSE_RS23305 and KSE_RS27250

3. 2-methylpropanoyl-CoA:enzyme N6-(dihydrolipoyl)lysine S-(2-methylpropanoyl)transferase, EC 2.3.1.168
   Dihydrolipoamide + Isobutyryl-CoA <=> CoA + S-(2-Methylpropionyl)-dihydrolipoamide  (cytosol)
   Genes: KSE_RS19070 and KSE_RS19620 and KSE_RS10905

4. rxn07431, EC 1.2.4.4
   Lipoamide + 2-Methyl-1-hydroxypropyl-TPP <=> TPP + S-(2-Methylpropionyl)-dihydrolipoamide  (cytosol)
   Genes: KSE_RS19615 and KSE_RS19610

5. rxn07434, EC 1.2.4.4
   TPP + H+ + 3MOP => CO2 + 2-Methyl-1-hydroxybutyl-TPP  (cytosol)
   Genes: KSE_RS19615 and KSE_RS19610

6. rxn07435, EC 1.2.4.4
   Lipoamide + 2-Methyl-1-hydroxybutyl-TPP <=> TPP + S-(2-Methylbutanoyl)-dihydrolipoamide-E  (cytosol)
   Genes: KSE_RS19615 and KSE_RS19610

7. rxn07433, EC 1.2.4.4
   Lipoamide + 3-Methyl-1-hydroxybutyl-TPP <=> TPP + S-(3-Methylbutanoyl)-dihydrolipoamide-E  (cytosol)
   Genes: KSE_RS19615 and KSE_RS19610

8. rxn07430, EC 1.2.4.4
   TPP + H+ + 3-Methyl-2-oxobutanoate => CO2 + 2-Methyl-1-hydroxypropyl-TPP  (cytosol)
   Genes: KSE_RS19615 and KSE_RS19610

9. rxn07432, EC 1.2.4.4
   TPP + H+ + 4MOP => CO2 + 3-Methyl-1-hydroxybutyl-TPP  (cytosol)
   Genes: KSE_RS19615 and KSE_RS19610

10. 3-methylbutanoyl-CoA:enzyme N6-(dihydrolipoyl)lysine S-(3-methylbutanoyl)transferase, EC 2.3.1.168
   Dihydrolipoamide + Isovaleryl-CoA <=> CoA + S-(3-Methylbutanoyl)-dihydrolipoamide-E  (cytosol)
   Genes: KSE_RS19070 and KSE_RS19620 and KSE_RS10905

11. (S)-2-methylbutanoyl-CoA:enzyme N6-(dihydrolipoyl)lysine S-(2-methylbutanoyl)transferase, EC 2.3.1.168
   Dihydrolipoamide + 2-Methylbutyryl-CoA <=> CoA + S-(2-Methylbutanoyl)-dihydrolipoamide-E  (cytosol)
   Genes: KSE_RS19070 and KSE_RS19620 and KSE_RS10905

12. (S)-3-Hydroxy-3-methylglutaryl-CoA hydro-lyase (trans-3-methylglutaconyl-CoA-forming), EC 4.2.1.18
   HMG-CoA <=> H2O + 3-Methylglutaconyl-CoA  (cytosol)
   Genes: KSE_RS08195

13. 3-Methylcrotonoyl-CoA:carbon-dioxide ligase (ADP-forming), EC 6.4.1.4
   ATP + H2CO3 + Dimethylacryloyl-CoA <=> ADP + Phosphate + H+ + 3-Methylglutaconyl-CoA  (cytosol)
   Genes: (KSE_RS13190 and KSE_RS39135) or (KSE_RS13185 and KSE_RS35750)

14. L-Isoleucine:2-oxoglutarate aminotransferase, EC 2.6.1.42
   2-Oxoglutarate + L-Isoleucine <=> L-Glutamate + 3MOP  (cytosol)
   Genes: KSE_RS13900 and KSE_RS25305

15. L-Valine:2-oxoglutarate aminotransferase, EC 2.6.1.42, 2.6.1.6
   2-Oxoglutarate + L-Valine <=> L-Glutamate + 3-Methyl-2-oxobutanoate  (cytosol)
   Genes: KSE_RS13900 and KSE_RS25305

16. L-Leucine:2-oxoglutarate aminotransferase, EC 2.6.1.42, 2.6.1.6, 2.6.1.67
   2-Oxoglutarate + L-Leucine <=> L-Glutamate + 4MOP  (cytosol)
   Genes: KSE_RS25305 and KSE_RS13900

17. L-leucine:NAD+ oxidoreductase(deaminating), EC 1.4.1.9
   H2O + NAD + L-Leucine <=> NADH + NH3 + H+ + 4MOP  (cytosol)
   Genes: KSE_RS20485

18. L-Valine:NAD+ oxidoreductase(deaminating), EC 1.4.1.-, 1.4.1.23, 1.4.1.9
   H2O + NAD + L-Valine <=> NADH + NH3 + H+ + 3-Methyl-2-oxobutanoate  (cytosol)
   Genes: KSE_RS20485

19. (S)-3-Hydroxyisobutyryl-CoA hydro-lyase, EC 4.2.1.17
   H2O + Methacrylyl-CoA <=> (S)-3-Hydroxyisobutyryl-CoA  (cytosol)
   Genes: KSE_RS23935 and KSE_RS30540 and KSE_RS26985 and KSE_RS28130 and KSE_RS27245

20. (S)-3-Hydroxyisobutyryl-CoA hydrolase, EC 3.1.2.4
   H2O + (S)-3-Hydroxyisobutyryl-CoA => CoA + H+ + 3-Hydroxyisobutyrate  (cytosol)
   Genes: KSE_RS30545

21. (2S,3S)-3-Hydroxy-2-methylbutanoyl-CoA hydro-liase, EC 4.2.1.17
   2-methyl-3-hydroxy-butyryl-CoA <=> H2O + Tiglyl-CoA  (cytosol)
   Genes: (KSE_RS23935 and KSE_RS30540 and KSE_RS26985 and KSE_RS28130 and KSE_RS27245) or KSE_RS09275

22. Methylmalonyl-CoA epimerase, EC 5.1.99.1
   L-methylmalonyl-CoA <=> D-methylmalonyl-CoA  (cytosol)
   Genes: KSE_RS24860

23. 3-Methylbutanoyl-CoA:(acceptor) 2,3-oxidoreductase, EC 1.3.8.4, 1.3.99.10, 1.3.99.3
   FADH2 + Dimethylacryloyl-CoA => FAD + H+ + Isovaleryl-CoA  (cytosol)
   Genes: KSE_RS13200

24. L-Alanine:3-oxopropanoate aminotransferase, EC 2.6.1.18
   L-Alanine + 3-Oxo-2-methylpropanoate <=> Pyruvate + L-3-Amino-isobutyrate  (cytosol)
   Genes: KSE_RS26000

25. (R)-Methylmalonyl-CoA CoA-carbonylmutase, EC 5.4.99.2
   L-methylmalonyl-CoA <=> Succinyl-CoA  (cytosol)
   Genes: KSE_RS24950 and KSE_RS14980